A KEGG organism pathway
Organism: Corynebacterium sp. 21KM1197
Projected from a reference pathway through KEGG orthologs, so not all of it need apply to this organism.
Only part of this genome's gene assignments is listed here.

Reaction sequence 1 (genes listed for only part of it):
1) Glycine + Lipoylprotein <=> [Protein]-S8-aminomethyldihydrolipoyllysine + CO2. Reaction R03425.
2) [Protein]-S8-aminomethyldihydrolipoyllysine + Tetrahydrofolate <=> Dihydrolipoylprotein + 5,10-Methylenetetrahydrofolate + Ammonia (R04125, EC 2.1.2.10). Catalysed by glycine cleavage system T protein (aminomethyltransferase): gcvT (OLW90_07810).
3) Dihydrolipoylprotein <=> Lipoylprotein. Dihydrolipoylprotein + NAD+ <=> Lipoylprotein + NADH + H+ (R03815, EC 1.8.1.4). Catalysed by dihydrolipoyl dehydrogenase: lpdA (OLW90_01150).
4) From the substrate of step 2: Glycine + Tetrahydrofolate <=> Ammonia + 5,10-Methylenetetrahydrofolate. Glycine + Tetrahydrofolate + NAD+ <=> 5,10-Methylenetetrahydrofolate + Ammonia + CO2 + NADH + H+ (R01221, EC 1.4.1.27). Catalysed by dihydrolipoyl dehydrogenase: lpdA; glycine cleavage system T protein (aminomethyltransferase): gcvT.

Reaction sequence 2 (genes listed for only part of it):
1) beta-D-Glucose 6-phosphate <=> D-Glucono-1,5-lactone 6-phosphate. Reaction R02736 or R10907.
2) D-Glucono-1,5-lactone 6-phosphate <=> 6-Phospho-D-gluconate. Reaction R02035.
3) 6-Phospho-D-gluconate <=> D-Ribulose 5-phosphate. 6-Phospho-D-gluconate + NADP+ <=> D-Ribulose 5-phosphate + CO2 + NADPH + H+ (R01528, EC 1.1.1.44). Catalysed by 6-phosphogluconate dehydrogenase: gndA (OLW90_05430). Alternatively: 6-Phospho-D-gluconate + NAD+ <=> D-Ribulose 5-phosphate + CO2 + NADH + H+ (R10221, EC 1.1.1.343). Catalysed by 6-phosphogluconate dehydrogenase: gndA.

Further reactions:
2-Oxoglutarate <=> L-Glutamate. L-Glutamate + NADP+ + H2O <=> 2-Oxoglutarate + Ammonia + NADPH + H+ (R00248, EC 1.4.1.4). Catalysed by glutamate dehydrogenase (NADP+): gdhA (OLW90_07255).
D-Glyceraldehyde 3-phosphate <=> Glycerone phosphate (R01015, EC 5.3.1.1). Catalysed by triosephosphate isomerase (TIM): tpiA (OLW90_05945).
L-Methionine <=> S-Adenosyl-L-methionine. Orthophosphate + Diphosphate + S-Adenosyl-L-methionine <=> ATP + L-Methionine + H2O (R00177, EC 2.5.1.6). Catalysed by S-adenosylmethionine synthetase: metK (OLW90_06030).
5'-Phosphoribosyl-N-formylglycinamide <=> 2-(Formamido)-N1-(5'-phosphoribosyl)acetamidine. ATP + 5'-Phosphoribosyl-N-formylglycinamide + L-Glutamine + H2O <=> ADP + Orthophosphate + 2-(Formamido)-N1-(5'-phosphoribosyl)acetamidine + L-Glutamate (R04463, EC 6.3.5.3). Catalysed by phosphoribosylformylglycinamidine synthase subunit PurL: purL (OLW90_09475).
2-(Formamido)-N1-(5'-phosphoribosyl)acetamidine <=> Aminoimidazole ribotide. ATP + 2-(Formamido)-N1-(5'-phosphoribosyl)acetamidine <=> ADP + Orthophosphate + Aminoimidazole ribotide (R04208, EC 6.3.3.1). Catalysed by phosphoribosylformylglycinamidine cyclo-ligase: purM (OLW90_09395).
Phosphoenolpyruvate <=> Pyruvate. ATP + Pyruvate <=> ADP + Phosphoenolpyruvate (R00200, EC 2.7.1.40). Catalysed by pyruvate kinase: pyk (OLW90_07280).
L-Glutamate <=> L-Glutamyl-tRNA(Glu). tRNA(Glu) + L-Glutamate + ATP <=> L-Glutamyl-tRNA(Glu) + Diphosphate + AMP (R05578, EC 6.1.1.17). Catalysed by glutamyl-tRNA synthetase: gltX (OLW90_04955).
(2S,4S)-4-Hydroxy-2,3,4,5-tetrahydrodipicolinate <=> 2,3,4,5-Tetrahydrodipicolinate. 2,3,4,5-Tetrahydrodipicolinate + NAD+ + H2O <=> (2S,4S)-4-Hydroxy-2,3,4,5-tetrahydrodipicolinate + NADH + H+ (R04198, EC 1.17.1.8). Catalysed by 4-hydroxy-tetrahydrodipicolinate reductase: dapB (OLW90_06730).
(2S,4S)-4-Hydroxy-2,3,4,5-tetrahydrodipicolinate <=> 2,3,4,5-Tetrahydrodipicolinate. 2,3,4,5-Tetrahydrodipicolinate + NADP+ + H2O <=> (2S,4S)-4-Hydroxy-2,3,4,5-tetrahydrodipicolinate + NADPH + H+ (R04199, EC 1.17.1.8). Catalysed by 4-hydroxy-tetrahydrodipicolinate reductase: dapB.
2,3,4,5-Tetrahydrodipicolinate <=> N-Succinyl-2-L-amino-6-oxoheptanedioate. Succinyl-CoA + 2,3,4,5-Tetrahydrodipicolinate + H2O <=> CoA + N-Succinyl-2-L-amino-6-oxoheptanedioate (R04365, EC 2.3.1.117). Catalysed by 2,3,4,5-tetrahydropyridine-2,6-dicarboxylate N-succinyltransferase: dapD (OLW90_04330).
(2S,3R)-3-Hydroxybutane-1,2,3-tricarboxylate <=> Succinate. (2S,3R)-3-Hydroxybutane-1,2,3-tricarboxylate <=> Pyruvate + Succinate (R00409, EC 4.1.3.30). Catalysed by isocitrate/methylisocitrate lyase: aceA (OLW90_04265); methylisocitrate lyase: prpB (OLW90_02415).
Enzyme N6-(dihydrolipoyl)lysine <=> Enzyme N6-(lipoyl)lysine. Enzyme N6-(dihydrolipoyl)lysine + NAD+ <=> Enzyme N6-(lipoyl)lysine + NADH + H+ (R07618, EC 1.8.1.4). Catalysed by dihydrolipoyl dehydrogenase: lpdA.
N-Acetyl-L-glutamate <=> N-Acetyl-L-glutamate 5-phosphate. ATP + N-Acetyl-L-glutamate <=> ADP + N-Acetyl-L-glutamate 5-phosphate (R02649, EC 2.7.2.8). Catalysed by acetylglutamate kinase: argB (OLW90_05185).
2-Dehydro-3-deoxy-D-arabino-heptonate 7-phosphate <=> 3-Dehydroquinate. 2-Dehydro-3-deoxy-D-arabino-heptonate 7-phosphate <=> 3-Dehydroquinate + Orthophosphate (R03083, EC 4.2.3.4). Catalysed by 3-dehydroquinate synthase: aroB (OLW90_06100).
Orotate + 5-Phospho-alpha-D-ribose 1-diphosphate <=> Orotidine 5'-phosphate. Orotidine 5'-phosphate + Diphosphate <=> Orotate + 5-Phospho-alpha-D-ribose 1-diphosphate (R01870, EC 2.4.2.10). Catalysed by orotate phosphoribosyltransferase: pyrE (OLW90_10335).
Isocitrate <=> Glyoxylate. Isocitrate <=> Succinate + Glyoxylate (R00479, EC 4.1.3.1). Catalysed by isocitrate/methylisocitrate lyase: aceA.
L-Threonine <=> 2-Oxobutanoate. L-Threonine <=> 2-Oxobutanoate + Ammonia (R00996, EC 4.3.1.19). Catalysed by threonine dehydratase: ilvA (OLW90_07400).
L-Serine <=> O-Acetyl-L-serine. L-Serine + Acetyl-CoA <=> O-Acetyl-L-serine + CoA (R00586, EC 2.3.1.30). Catalysed by serine O-acetyltransferase: cysE (OLW90_09265).
alpha-D-Glucosamine 1-phosphate <=> N-Acetyl-alpha-D-glucosamine 1-phosphate. Acetyl-CoA + alpha-D-Glucosamine 1-phosphate <=> CoA + N-Acetyl-alpha-D-glucosamine 1-phosphate (R05332, EC 2.3.1.157). Catalysed by bifunctional UDP-N-acetylglucosamine pyrophosphorylase / glucosamine-1-phosphate N-acetyltransferase: glmU (OLW90_03735).
N-Acetyl-alpha-D-glucosamine 1-phosphate <=> UDP-N-acetyl-alpha-D-glucosamine. UTP + N-Acetyl-alpha-D-glucosamine 1-phosphate <=> Diphosphate + UDP-N-acetyl-alpha-D-glucosamine (R00416, EC 2.7.7.23). Catalysed by bifunctional UDP-N-acetylglucosamine pyrophosphorylase / glucosamine-1-phosphate N-acetyltransferase: glmU.
L-Serine <=> Pyruvate. L-Serine <=> Pyruvate + Ammonia (R00220, EC 4.3.1.19). Catalysed by threonine dehydratase: ilvA.
Xanthosine 5'-phosphate <=> GMP. ATP + Xanthosine 5'-phosphate + Ammonia <=> AMP + Diphosphate + GMP (R01230, EC 6.3.5.2). Catalysed by GMP synthase (glutamine-hydrolysing): guaA (OLW90_02180).
Xanthosine 5'-phosphate <=> GMP. ATP + Xanthosine 5'-phosphate + L-Glutamine + H2O <=> AMP + Diphosphate + GMP + L-Glutamate (R01231, EC 6.3.5.2). Catalysed by GMP synthase (glutamine-hydrolysing): guaA.
Sulfate <=> Adenylyl sulfate. ATP + Sulfate <=> Diphosphate + Adenylyl sulfate (R00529, EC 2.7.7.4). Catalysed by sulfate adenylyltransferase subunit 2: cysD (OLW90_10485).
D-Ribose 5-phosphate + D-Glyceraldehyde 3-phosphate + L-Glutamine <=> Pyridoxal phosphate. D-Ribose 5-phosphate + D-Glyceraldehyde 3-phosphate + L-Glutamine <=> Pyridoxal phosphate + L-Glutamate + 3 H2O + Orthophosphate (R10089, EC 4.3.3.6). Catalysed by pyridoxal 5'-phosphate synthase pdxS subunit: pdxS (OLW90_08545).
2-Oxoadipate <=> Glutaryl-CoA. 2-Oxoadipate + CoA + NAD+ <=> Glutaryl-CoA + CO2 + NADH + H+ (R01933, EC 1.2.1.-). Catalysed by dihydrolipoyl dehydrogenase: lpdA.
Fumarate <=> L-Aspartate. L-Aspartate <=> Fumarate + Ammonia (R00490, EC 4.3.1.1). Catalysed by aspartate ammonia-lyase: aspA (OLW90_05660).
Pyruvate <=> Acetyl-CoA. Pyruvate + CoA + NAD+ <=> Acetyl-CoA + CO2 + NADH + H+ (R00209, EC 1.2.1.104). Catalysed by pyruvate dehydrogenase E1 component: aceE (OLW90_08010); dihydrolipoyl dehydrogenase: lpdA.
Phosphoenolpyruvate <=> Pyruvate. Nucleoside triphosphate + Pyruvate <=> NDP + Phosphoenolpyruvate (R02320, EC 2.7.1.40). Catalysed by pyruvate kinase: pyk.
2-Oxoglutarate <=> Succinyl-CoA. 2-Oxoglutarate + CoA + NAD+ <=> Succinyl-CoA + CO2 + NADH + H+ (R08549, EC 1.2.1.105). Catalysed by dihydrolipoyl dehydrogenase: lpdA.
GDP <=> GTP. GTP + Pyruvate <=> GDP + Phosphoenolpyruvate (R00430, EC 2.7.1.40). Catalysed by pyruvate kinase: pyk.
Guanine <=> GMP. GMP + Diphosphate <=> Guanine + 5-Phospho-alpha-D-ribose 1-diphosphate (R01229, EC 2.4.2.8). Catalysed by hypoxanthine phosphoribosyltransferase: hpt (OLW90_09960).
Xanthine <=> Xanthosine 5'-phosphate. Xanthosine 5'-phosphate + Diphosphate <=> Xanthine + 5-Phospho-alpha-D-ribose 1-diphosphate (R02142, EC 2.4.2.8). Catalysed by hypoxanthine phosphoribosyltransferase: hpt.
dATP <=> dADP. dATP + Pyruvate <=> dADP + Phosphoenolpyruvate (R01138, EC 2.7.1.40). Catalysed by pyruvate kinase: pyk.
IMP <=> Hypoxanthine. IMP + Diphosphate <=> Hypoxanthine + 5-Phospho-alpha-D-ribose 1-diphosphate (R01132, EC 2.4.2.8). Catalysed by hypoxanthine phosphoribosyltransferase: hpt.
dCTP <=> dUTP. dCTP + H2O <=> dUTP + Ammonia (R02325, EC 3.5.4.13). Catalysed by dCTP deaminase: dcd (OLW90_10585).
dGDP <=> dGTP. dGTP + Pyruvate <=> dGDP + Phosphoenolpyruvate (R01858, EC 2.7.1.40). Catalysed by pyruvate kinase: pyk.
Urea <=> HCO3-. Urea + 2 H2O <=> HCO3- + 2 Ammonia (R13420, EC 3.5.1.5). Catalysed by urease subunit alpha: ureC (OLW90_01365).
Glutaminyl-tRNA <=> L-Glutamyl-tRNA(Gln). Glutaminyl-tRNA + L-Glutamate + Orthophosphate + ADP <=> L-Glutamyl-tRNA(Gln) + L-Glutamine + ATP + H2O (R03905, EC 6.3.5.7). Catalysed by aspartyl-tRNA(Asn)/glutamyl-tRNA(Gln) amidotransferase subunit B: gatB (OLW90_04830).
L-Selenomethionine <=> Selenomethionyl-tRNA(Met). ATP + L-Selenomethionine + tRNA(Met) <=> AMP + Diphosphate + Selenomethionyl-tRNA(Met) (R04773, EC 6.1.1.10). Catalysed by methionyl-tRNA synthetase: metG (OLW90_03470).

Other genes on the map:
atpA (OLW90_04660): F-type H+/Na+-transporting ATPase subunit alpha [K02111; EC 7.1.2.2, 7.2.2.1]

This pathway is Metabolic pathways - Corynebacterium sp. 21KM1197.
KEGG pathway corm01100
Class: Pathway map

Modules complete in this genome:
De novo purine biosynthesis, PRPP + glutamine => IMP (M00048)
Isoleucine biosynthesis, threonine => 2-oxobutanoate => isoleucine (M00570)
F-type ATPase, prokaryotes and chloroplasts (M00157)
